One subsystem of The Consensus Genome-Scale Metabolic Model of Yeast (hongzhonglu/digital_cell_course), a genome-scale metabolic model of Saccharomyces cerevisiae S288C: 11 reactions and 8 genes.

1. ATP phosphoribosyltransferase, EC 2.4.2.17
   ATP + PRPP → 5-phosphoribosyl-ATP + diphosphate  (cytoplasm)
   Genes: HIS1

2. phosphoribosyl-ATP pyrophosphatase, EC 1.1.1.23, 3.5.4.19, 3.6.1.31
   5-phosphoribosyl-ATP + H2O → 1-(5-phosphoribosyl)-5'-AMP + diphosphate + H+  (cytoplasm)
   Genes: HIS4

3. phosphoribosyl-AMP cyclohydrolase, EC 1.1.1.23, 3.5.4.19, 3.6.1.31
   1-(5-phosphoribosyl)-5'-AMP + H2O → 1-(5-phospho-D-ribosyl)-5-[(5-phospho-D-ribosylamino)methylideneamino]imidazole-4-carboxamide  (cytoplasm)
   Genes: HIS4
   Evidence: PMID 7049842

4. 1-(5-phosphoribosyl)-5-[(5-phosphoribosylamino)methylideneamino)imidazole-4-carboxamide isomerase, EC 5.3.1.16
   1-(5-phospho-D-ribosyl)-5-[(5-phospho-D-ribosylamino)methylideneamino]imidazole-4-carboxamide → 5-[(5-phospho-1-deoxy-D-ribulos-1-ylamino)methylideneamino]-1-(5-phospho-D-ribosyl)imidazole-4-carboxamide  (cytoplasm)
   Genes: HIS6

5. Imidazole-glycerol-3-phosphate synthase, EC 2.4.2.-, 4.1.3.-
   5-[(5-phospho-1-deoxy-D-ribulos-1-ylamino)methylideneamino]-1-(5-phospho-D-ribosyl)imidazole-4-carboxamide + L-glutamine → AICAR + D-erythro-1-(imidazol-4-yl)glycerol 3-phosphate + H+ + L-glutamate  (cytoplasm)
   Genes: HIS7

6. imidazoleglycerol-phosphate dehydratase, EC 4.2.1.19
   D-erythro-1-(imidazol-4-yl)glycerol 3-phosphate → 3-(imidazol-4-yl)-2-oxopropyl dihydrogen phosphate + H2O  (cytoplasm)
   Genes: HIS3

7. histidinol-phosphate transaminase, EC 2.6.1.9
   3-(imidazol-4-yl)-2-oxopropyl dihydrogen phosphate + L-glutamate → 2-oxoglutarate + L-histidinol phosphate  (cytoplasm)
   Genes: HIS5

8. histidinol-phosphatase, EC 3.1.3.15
   H2O + L-histidinol phosphate → L-histidinol + phosphate  (cytoplasm)
   Genes: HIS2

9. histidinol dehydrogenase, EC 1.1.1.23, 3.5.4.19, 3.6.1.31
   H2O + L-histidinol + 2 NAD → 3 H+ + L-histidine + 2 NADH  (cytoplasm)
   Genes: HIS4

10. raffinose invertase
   H2O + raffinose → D-fructose + melibiose  (extracellular)
   Evidence: PMID 4967422
   Note: model.S(612,2007) curated (PR #222)

11. Imidazole acetaldehyde:NAD+ oxidoreductase, EC 1.2.1.3
   H2O + NAD + Imidazole-4-acetaldehyde ⇌ 2 H+ + NADH + Imidazole-4-acetate  (cytoplasm)
   Genes: HFD1
   Note: added after new annotation (PR #142) | model.S(601,3660) curated (PR #222)

Genes: HIS6, HIS1, HIS4, HIS2, HIS5, HIS7, HIS3, HFD1

Subsystem: Histidine metabolism